One subsystem of GCA_900447045.1 (dienerlab/2026_strain_course), a genome-scale metabolic model of an organism or community that the file does not name: 14 reactions and 4 genes.

- ATP + CoA + Succinate <-> Phosphate + ADP + Succinyl-CoA in the cytosol. Succinate:CoA ligase (ADP-forming) (EC 6.2.1.5), no gene assigned. KEGG R00405; MetaNetX MNXR104635.
- L-Malate <-> H2O + Fumarate in the cytosol. (S)-malate hydro-lyase (fumarate-forming) (EC 4.2.1.2), encoded by UAWH01000015_1_204. KEGG R01082; MetaNetX MNXR99705.
- Citrate <-> Isocitrate in the cytosol. citrate hydroxymutase (EC 4.2.1.3), encoded by UAWH01000017_1_59. KEGG R01324; MetaNetX MNXR95384.
- Isocitrate <-> H2O + cis-Aconitate in the cytosol. isocitrate hydro-lyase (cis-aconitate-forming) (EC 4.2.1.3), encoded by UAWH01000017_1_59. KEGG R01900; MetaNetX MNXR95387.
- Citrate <-> H2O + cis-Aconitate in the cytosol. citrate hydro-lyase (cis-aconitate-forming) (EC 4.2.1.3), encoded by UAWH01000017_1_59. KEGG R01325; MetaNetX MNXR95386.
- D-threo-Isocitric acid <-> H2O + cis-Aconitate in the cytosol. isocitrate hydro-lyase (cis-aconitate-forming) (EC 4.2.1.3), encoded by UAWH01000017_1_59.
- D-erythro-Isocitric acid <-> H2O + cis-Aconitate in the cytosol. isocitrate hydro-lyase (cis-aconitate-forming) (EC 4.2.1.3), encoded by UAWH01000017_1_59.
- H+ + ATP + CoA + Itaconate <-> Phosphate + ADP + Itaconyl-CoA in the cytosol. Itaconate:CoA ligase (ADP-forming) (EC 6.2.1.5), no gene assigned. KEGG R02404; MetaNetX MNXR100884.
- ATP + 2-Oxoglutarate + H2CO3 -> Phosphate + H+ + ADP + Oxalosuccinate in the cytosol. rxn11735 (EC 6.4.1.7), encoded by UAWH01000014_1_368 or UAWH01000016_1_188. KEGG R08201; MetaNetX MNXR111772.
- Citrate <-> D-threo-Isocitric acid in the cytosol. citrate hydroxymutase (EC 4.2.1.3), encoded by UAWH01000017_1_59.
- Citrate <-> D-erythro-Isocitric acid in the cytosol. citrate hydroxymutase (EC 4.2.1.3), encoded by UAWH01000017_1_59.
- H+ + CO2 + Acetyl-CoA + 2 Reducedferredoxin <-> Pyruvate + CoA + 2 Oxidizedferredoxin in the cytosol. pyruvate ferredoxin oxidoreductase (EC 1.2.7.1), no gene assigned.
- 2 H+ + Pyruvate + CoA + FMN -> CO2 + Acetyl-CoA + FMNH2 in the cytosol. PDH2 (EC 1.2.7.1), no gene assigned.
- CoA + 2-Oxobutyrate + 2 Oxidizedferredoxin -> H+ + CO2 + Propionyl-CoA + 2 Reducedferredoxin in the cytosol. 2-oxobutanoate:ferredoxin 2-oxidoreductase (CoA-propionylating) (EC 1.2.7.1), no gene assigned.

Subsystem: reductive TCA cycle II